model_Tgondii (BioSystemsUM/merlinv4_paper): Phenylalanine, tyrosine and tryptophan biosynthesis
Organism: Toxoplasma gondii ME49
7 reactions and 10 genes.

reaction | equation | compartment | EC | gene rule | PMID
5-O-(1-Carboxyvinyl)-3-phosphoshikimate <=> Chorismate + Orthophosphate | 5-O-(1-Carboxyvinyl)-3-phosphoshikimate ⇌ Chorismate + Orthophosphate | inside | 4.2.3.5 | TGME49_201380 | -
1-(2-Carboxyphenylamino)-1-deoxy-D-ribulose 5-phosphate <=> Indoleglycerol phosphate + CO2 + H2O | 1-(2-Carboxyphenylamino)-1-deoxy-D-ribulose 5-phosphate ⇌ H2O + Indoleglycerol phosphate + CO2 | inside | 4.1.1.48 | TGME49_207180 | -
Phosphoenolpyruvate + D-Erythrose 4-phosphate + H2O <=> 2-Dehydro-3-deoxy-D-arabino-heptonate 7-phosphate + Orthophosphate | Phosphoenolpyruvate + H2O + D-Erythrose 4-phosphate ⇌ 2-Dehydro-3-deoxy-D-arabino-heptonate 7-phosphate + Orthophosphate | inside | 2.5.1.54 | TGME49_221260 | -
2-Dehydro-3-deoxy-D-arabino-heptonate 7-phosphate <=> 3-Dehydroquinate + Orthophosphate | 2-Dehydro-3-deoxy-D-arabino-heptonate 7-phosphate ⇌ 3-Dehydroquinate + Orthophosphate | inside | 4.2.3.4 | TGME49_307040 | -
L-Phenylalanine + 2-Oxoglutarate <=> Phenylpyruvate + L-Glutamate | 2-Oxoglutarate + L-Phenylalanine ⇌ L-Glutamate + Phenylpyruvate | inside | 2.6.1.57, 2.6.1.5, 2.6.1.1, 2.6.1.9 | TGME49_248600 or TGME49_310680 or TGME49_314295 | -
L-Tyrosine + 2-Oxoglutarate <=> 3-(4-Hydroxyphenyl)pyruvate + L-Glutamate | L-Tyrosine + 2-Oxoglutarate ⇌ L-Glutamate + 3-(4-Hydroxyphenyl)pyruvate | inside | 2.6.1.57, 2.6.1.5, 2.6.1.1, 2.6.1.9 | TGME49_248600 or TGME49_314295 or TGME49_310680 | -
Tetrahydrobiopterin + L-Phenylalanine + Oxygen <=> Dihydrobiopterin + L-Tyrosine + H2O | Oxygen + Tetrahydrobiopterin + L-Phenylalanine ⇌ H2O + L-Tyrosine + Dihydrobiopterin | inside | 1.14.16.1 | AAH2 or AAH1 or TGME49_212710 | -